L-tyrosine degradation V (Stickland reaction) in an organism or community that the file does not name
Subsystem of GCF_000203855.3_ASM20385v3_genomic (zimmmermann-kogadeeva-group/GEMsembler), a genome-scale metabolic model of an organism or community that the file does not name. It holds 9 reactions and 4 genes.

- 2-Oxoglutarate + L-Tryptophan <-> L-Glutamate + Indolepyruvate in the cytosol. L-Tryptophan:2-oxoglutarate aminotransferase (EC 2.6.1.1, 2.6.1.57, 2.6.1.27), encoded by NC_004567.2_1578273_1579436 or NC_004567.2_2383641_2384723 or NC_004567.2_1165573_1164500.
- 2-Oxoglutarate + 5-Hydroxy-L-tryptophan <-> L-Glutamate + 5-Hydroxyindolepyruvate in the cytosol. 5-Hydroxy-L-tryptophan:2-oxoglutarate aminotransferase (EC 2.6.1.1, 2.6.1.57, 2.6.1.27), encoded by NC_004567.2_1578273_1579436 or NC_004567.2_2383641_2384723 or NC_004567.2_1165573_1164500.
- NAD + Indolelactate <-> H+ + NADH + Indolepyruvate in the cytosol. Indolelactate:NAD+ oxidoreductase (EC 1.1.1.110, 1.1.1.222), encoded by NC_004567.2_1861106_1860111.
- NAD + PLCT <-> H+ + NADH + Phenylpyruvate in the cytosol. Phenyllactate:NAD+ oxidoreductase (EC 1.1.1.110, 1.1.1.222), encoded by NC_004567.2_1861106_1860111.
- NADP + PLCT <-> H+ + NADPH + Phenylpyruvate in the cytosol. Phenyllactate:NADP+ oxidoreductase (EC 1.1.1.110, 1.1.1.222), encoded by NC_004567.2_1861106_1860111.
- NAD + HPL <-> H+ + NADH + p-hydroxyphenylpyruvate in the cytosol. 4-hydroxyphenyllactate:NAD+ oxidoreductase (EC 1.1.1.110, 1.1.1.222), encoded by NC_004567.2_1861106_1860111.
- NAD + (R)-3-(4-Hydroxyphenyl)lactate <-> H+ + NADH + p-hydroxyphenylpyruvate in the cytosol. (R)-3-(4-hydroxyphenyl)lactate:NAD+ 2-oxidoreductase (EC 1.1.1.110, 1.1.1.222), encoded by NC_004567.2_1861106_1860111.
- NADP + HPL <-> H+ + NADPH + p-hydroxyphenylpyruvate in the cytosol. 4-Hydroxyphenyllactate:NADP+ oxidoreductase (EC 1.1.1.110, 1.1.1.222), encoded by NC_004567.2_1861106_1860111.
- NADP + (R)-3-(4-Hydroxyphenyl)lactate <-> H+ + NADPH + p-hydroxyphenylpyruvate in the cytosol. (R)-3-(4-hydroxyphenyl)lactate:NADP+ 2-oxidoreductase (EC 1.1.1.110, 1.1.1.222), encoded by NC_004567.2_1861106_1860111.